D-Glutamine and D-glutamate metabolism in Latilactobacillus curvatus
Subsystem of Latilactobacillus_curvatus_ELA204093__testmultiplegenomes.RAST.fbamodel (TheMEMOLab/SalmonMicrobialGenomeAtlas_SMGA), a genome-scale metabolic model of Latilactobacillus curvatus. It holds 3 reactions and 3 genes.
The model file names no subsystems; reactions are grouped by the subsystem or pathway that their identifiers have in BiGG, VMH, KEGG or MetaCyc, so a group may be only a fragment of its pathway.

1. UDP-N-acetylmuramate:L-alanine ligase (ADP-forming) (rxn02286_c0), EC 6.3.2.8
   ATP + L-Alanine + UDP-MurNAc => ADP + Phosphate + H+ + UDP-N-acetylmuramoyl-L-alanine  (cytosol_0)
   Genes: Latilactobacillus_curvatus_ELA204093__testmultiplegenomes.RAST.CDS.997

2. UDP-N-acetylmuramoyl-L-alanine:D-glutamate ligase(ADP-forming) (rxn02008_c0), EC 6.3.2.9
   ATP + D-Glutamate + UDP-N-acetylmuramoyl-L-alanine => ADP + Phosphate + H+ + UDP-N-acetylmuramoyl-L-alanyl-D-glutamate  (cytosol_0)
   Genes: Latilactobacillus_curvatus_ELA204093__testmultiplegenomes.RAST.CDS.1118

3. glutamate racemase (rxn00193_c0), EC 5.1.1.3
   L-Glutamate <=> D-Glutamate  (cytosol_0)
   Genes: Latilactobacillus_curvatus_ELA204093__testmultiplegenomes.RAST.CDS.782

Genes: Latilactobacillus_curvatus_ELA204093__testmultiplegenomes.RAST.CDS.997, Latilactobacillus_curvatus_ELA204093__testmultiplegenomes.RAST.CDS.1118, Latilactobacillus_curvatus_ELA204093__testmultiplegenomes.RAST.CDS.782